Cardiolipin Biosynthesis CL(22:5(4Z,7Z,10Z,13Z,16Z)/22:6(4Z,7Z,10Z,13Z,16Z,19Z)/22:6(4Z,7Z,10Z,13Z,16Z,19Z)/22:6(4Z,7Z,10Z,13Z,16Z,19Z)) (SMP0080235, PW081251)

Organism: Bos taurus
Category: Metabolic

Description
Cardiolipin (CL) is an important component of the inner mitochondrial membrane where it constitutes about 20% of the total lipid composition. It is essential for the optimal function of numerous enzymes that are involved in mitochondrial energy metabolism. (Wikipedia) Cardiolipin biosynthesis occurs mainly in the mitochondria, but there also exists an alternative synthesis route for CDP-diacylglycerol that takes place in the endoplasmic reticulum. This second route may supplement this pathway. All membrane-localized enzymes are coloured dark green in the image. First, dihydroxyacetone phosphate (or glycerone phosphate) from glycolysis is used by the cytosolic enzyme glycerol-3-phosphate dehydrogenase [NAD(+)] to synthesize sn-glycerol 3-phosphate. Second, the mitochondrial outer membrane enzyme glycerol-3-phosphate acyltransferase esterifies an acyl-group to the sn-1 position of sn-glycerol 3-phosphate to form 1-acyl-sn-glycerol 3-phosphate (lysophosphatidic acid or LPA). Third, the enzyme 1-acyl-sn-glycerol-3-phosphate acyltransferase converts LPA into phosphatidic acid (PA or 1,2-diacyl-sn-glycerol 3-phosphate) by esterifying an acyl-group to the sn-2 position of the glycerol backbone. PA is then transferred to the inner mitochondrial membrane to continue cardiolipin synthesis. Fourth, magnesium-dependent phosphatidate cytidylyltransferase catalyzes the conversion of PA into CDP-diacylglycerol. Fifth, CDP-diacylglycerol--glycerol-3-phosphate 3-phosphatidyltransferase synthesizes phosphatidylglycerophosphate (PGP). Sixth, phosphatidylglycerophosphatase and protein-tyrosine phosphatase dephosphorylates PGP to form phosphatidylglycerol (PG). Last, cardiolipin synthase catalyzes the synthesis of cardiolipin by transferring a phosphatidyl group from a second CDP-diacylglycerol to PG. It requires a divalent metal cation cofactor.

Steps
1. NADH + Dihydroxyacetone phosphate + Hydrogen Ion => NAD + Glycerol 3-phosphate; catalyst: Glycerol-3-phosphate dehydrogenase [NAD(+)], cytoplasmic (GPD1)
2. Osbondoyl-CoA + Glycerol 3-phosphate => Coenzyme A + LPA(22:5(4Z,7Z,10Z,13Z,16Z)/0:0); catalyst: Dihydroxyacetone phosphate acyltransferase (GNPAT)
3. Docosahexaenoyl-CoA + LPA(22:5(4Z,7Z,10Z,13Z,16Z)/0:0) => Coenzyme A + PA(22:5(4Z,7Z,10Z,13Z,16Z)/22:6(4Z,7Z,10Z,13Z,16Z,19Z)); catalyst: 1-acyl-sn-glycerol-3-phosphate acyltransferase delta (AGPAT4)
4. Transport: PA(22:5(4Z,7Z,10Z,13Z,16Z)/22:6(4Z,7Z,10Z,13Z,16Z,19Z)) [Mitochondrial Outer Membrane] => PA(22:5(4Z,7Z,10Z,13Z,16Z)/22:6(4Z,7Z,10Z,13Z,16Z,19Z)) [Mitochondrial Inner Membrane]
5. Cytidine triphosphate + PA(22:5(4Z,7Z,10Z,13Z,16Z)/22:6(4Z,7Z,10Z,13Z,16Z,19Z)) => Pyrophosphate + CDP-DG(22:5(4Z,7Z,10Z,13Z,16Z)/22:6(4Z,7Z,10Z,13Z,16Z,19Z)); catalyst: Phosphatidate cytidylyltransferase 2 (CDS2); EC 2.7.7.41
6. CDP-DG(22:5(4Z,7Z,10Z,13Z,16Z)/22:6(4Z,7Z,10Z,13Z,16Z,19Z)) + Glycerol 3-phosphate => Cytidine monophosphate + PGP(22:5(4Z,7Z,10Z,13Z,16Z)/22:6(4Z,7Z,10Z,13Z,16Z,19Z)); catalyst: CDP-diacylglycerol--glycerol-3-phosphate 3-phosphatidyltransferase, mitochondrial (PGS1); EC 2.7.8.5
7. Water + PGP(22:5(4Z,7Z,10Z,13Z,16Z)/22:6(4Z,7Z,10Z,13Z,16Z,19Z)) => PG(22:5(4Z,7Z,10Z,13Z,16Z)/22:6(4Z,7Z,10Z,13Z,16Z,19Z)) + Phosphate; catalyst: Protein tyrosine phosphatase, mitochondrial 1 (PTPMT1)
8. PG(22:5(4Z,7Z,10Z,13Z,16Z)/22:6(4Z,7Z,10Z,13Z,16Z,19Z)) + CDP-DG(22:6(4Z,7Z,10Z,13Z,16Z,19Z)/22:6(4Z,7Z,10Z,13Z,16Z,19Z)) => Cytidine monophosphate + CL(22:5(4Z,7Z,10Z,13Z,16Z)/22:6(4Z,7Z,10Z,13Z,16Z,19Z)/22:6(4Z,7Z,10Z,13Z,16Z,19Z)/22:6(4Z,7Z,10Z,13Z,16Z,19Z)); catalyst: CRLS1 protein (CRLS1)

Linked pathways
Glycolysis via Dihydroxyacetone phosphate

Proteins
Glycerol-3-phosphate dehydrogenase [NAD(+)], cytoplasmic (GPD1, Q5EA88); Phosphatidate cytidylyltransferase 2 (CDS2, A0JNC1); Dihydroxyacetone phosphate acyltransferase (GNPAT, A4IF87); CDP-diacylglycerol--glycerol-3-phosphate 3-phosphatidyltransferase, mitochondrial (PGS1, Q2KJ28); CRLS1 protein (CRLS1, A5PJS7); Protein tyrosine phosphatase, mitochondrial 1 (PTPMT1, Q2NKZ7); 1-acyl-sn-glycerol-3-phosphate acyltransferase delta (AGPAT4, Q5E9R2)

Metabolites
CDP-DG(22:5(4Z,7Z,10Z,13Z,16Z)/22:6(4Z,7Z,10Z,13Z,16Z,19Z)); CDP-DG(22:6(4Z,7Z,10Z,13Z,16Z,19Z)/22:6(4Z,7Z,10Z,13Z,16Z,19Z)); CL(22:5(4Z,7Z,10Z,13Z,16Z)/22:6(4Z,7Z,10Z,13Z,16Z,19Z)/22:6(4Z,7Z,10Z,13Z,16Z,19Z)/22:6(4Z,7Z,10Z,13Z,16Z,19Z)); Coenzyme A; Cytidine monophosphate; Cytidine triphosphate; Dihydroxyacetone phosphate; Docosahexaenoyl-CoA; Glycerol 3-phosphate; Hydrogen Ion; LPA(22:5(4Z,7Z,10Z,13Z,16Z)/0:0); NAD; NADH; Osbondoyl-CoA; PA(22:5(4Z,7Z,10Z,13Z,16Z)/22:6(4Z,7Z,10Z,13Z,16Z,19Z)); PG(22:5(4Z,7Z,10Z,13Z,16Z)/22:6(4Z,7Z,10Z,13Z,16Z,19Z)); PGP(22:5(4Z,7Z,10Z,13Z,16Z)/22:6(4Z,7Z,10Z,13Z,16Z,19Z)); Phosphate; Pyrophosphate; Water